D-Glutamine and D-glutamate metabolism in Bacillus subtilis subsp. spizizenii (strain TU-B-10)
Subsystem of Path2Models BMID000000141521, a genome-scale metabolic model of Bacillus subtilis subsp. spizizenii (strain TU-B-10). It holds 7 reactions and 12 genes.
The model assigns no subsystems; reactions are grouped by the KEGG pathway of their KEGG reaction, so a group may be only a fragment of its pathway. Arrows are two-way because the pipeline did not curate directions.

reaction | equation | compartment | EC | gene rule | PMID
L-Glutamine amidohydrolase | H2O + L-glutamine zwitterion <-> NH4(+) + L-glutamate | intracellular | 1.4.1.13, 1.4.7.1, 3.5.1.2, 3.5.1.38, 4.3.3.6, 6.3.5.4, 6.3.5.5 | GYO_RS23760 [GYO_0441] or glsA [GYO_1825] or glnA [GYO_2106] | -
L-glutamate:NAD+ oxidoreductase (deaminating) | H2O + NAD(+) + L-glutamate <-> H(+) + NADH(2-) + NH4(+) + 2-oxoglutarate | intracellular | 1.4.1.2, 1.4.1.3, 1.4.1.4 | gudB [GYO_2528] or rocG [GYO_4166] or GYO_RS27625 [GYO_1248] or gltD [GYO_2215] or gltB [GYO_2216] or aspB [GYO_2463] | -
L-Glutamate:NADP+ oxidoreductase (deaminating) | H2O + NADP(+) + L-glutamate <-> H(+) + NH4(+) + 2-oxoglutarate + NADPH | intracellular | 1.4.1.13, 1.4.1.2, 1.4.1.3, 1.4.1.4 | GYO_RS27625 [GYO_1248] or gltD [GYO_2215] or gltB [GYO_2216] or aspB [GYO_2463] or gudB [GYO_2528] or rocG [GYO_4166] | -
D-Glutamine amidohydrolase | NH4(+) + D-glutamate <-> D-glutamine + H2O | intracellular | 3.5.1.2, 3.5.1.35, 3.5.1.38 | GYO_RS23760 [GYO_0441] or glsA [GYO_1825] | -
glutamate racemase | L-glutamate <-> D-glutamate | intracellular | 5.1.1.3 | racE [GYO_3085] | -
UDP-N-acetylmuramoyl-L-alanine:D-glutamate ligase(ADP-forming) | H(+) + ADP + phosphate + UDP-N-acetylmuramoyl-L-alanyl-D-glutamate(4-) <-> UDP-N-acetylmuramoyl-L-alaninate(3-) + ATP + D-glutamate | intracellular | 6.3.2.9 | murD [GYO_1866] | -
UDP-N-acetylmuramate:L-alanine ligase (ADP-forming) | H(+) + UDP-N-acetylmuramoyl-L-alaninate(3-) + ADP + phosphate <-> ATP + L-alanine zwitterion + UDP-N-acetyl-alpha-D-muramate | intracellular | 6.3.2.8 | murC [GYO_3227] | -